KBase model GCF_000014825.1: D-Glutamine and D-glutamate metabolism
Organism: Rhodopseudomonas palustris BisA53
3 reactions and 3 genes.
The model file names no subsystems; reactions are grouped by the subsystem or pathway that their identifiers have in BiGG, VMH, KEGG or MetaCyc, so a group may be only a fragment of its pathway.

- ATP + L-Alanine + UDP-MurNAc -> ADP + Phosphate + H+ + UDP-N-acetylmuramoyl-L-alanine in the cytosol. UDP-N-acetylmuramate:L-alanine ligase (ADP-forming) (EC 6.3.2.8), encoded by RPE_RS10580. KEGG R03193.
- ATP + D-Glutamate + UDP-N-acetylmuramoyl-L-alanine -> ADP + Phosphate + H+ + UDP-N-acetylmuramoyl-L-alanyl-D-glutamate in the cytosol. UDP-N-acetylmuramoyl-L-alanine:D-glutamate ligase(ADP-forming) (EC 6.3.2.9), encoded by RPE_RS10565. KEGG R02783.
- L-Glutamate <-> D-Glutamate in the cytosol. glutamate racemase (EC 5.1.1.3), encoded by RPE_RS08235. KEGG R00260.